Lactobacillus reuteri MM2-3 (opencobra/cobratoolbox): Glutamate metabolism
Organism: Limosilactobacillus reuteri MM2-3
4 reactions and 3 genes.

1. glutamate racemase (GLUR), EC 5.1.1.3
   D-Glutamate <=> L-glutamate(1-)  (cytosol)
   Genes: 585517.3.peg.956

2. Glutamine Synthetase (GLNS), EC 6.3.1.2
   ATP + L-glutamate(1-) + Ammonium => ADP + L-glutamine + H+ + phosphate  (cytosol)
   Genes: 585517.3.peg.1768

3. glutaminase (GLUN), EC 1.4.1.13, 1.4.7.1, 3.5.1.2
   L-glutamine + H2O => L-glutamate(1-) + Ammonium  (cytosol)
   Genes: 585517.3.peg.1715

4. glutamate dehydrogenase (NADP) (GLUDy), EC 1.4.1.13, 1.4.1.3, 1.4.1.4
   L-glutamate(1-) + H2O + NADP+ <=> 2-Oxoglutarate + H+ + NADPH + Ammonium  (cytosol)

Genes: 585517.3.peg.1768, 585517.3.peg.1715, 585517.3.peg.956